L-lysine biosynthesis III in an organism or community that the file does not name
Subsystem of MGYG000317366.gff (ParkinsonLab/ChickenGIT_modeling), a genome-scale metabolic model of an organism or community that the file does not name. It holds 3 reactions and 2 genes.

reaction | equation | compartment | EC | gene rule | PMID
ATP:L-aspartate 4-phosphotransferase | ATP + L-Aspartate <-> ADP + 4-Phospho-L-aspartate | cytosol | 2.7.2.4 | MGYG000317366_2_99022_100230 | -
2,3,4,5-Tetrahydrodipicolinate:NAD+ oxidoreductase | H+ + NADH + (2S,4S)-4-Hydroxy-2,3,4,5-tetrahydrodipicolinate -> H2O + NAD + tetrahydrodipicolinate | cytosol | 1.17.1.8, 1.3.1.26 | MGYG000317366_19_28121_27342 | -
2,3,4,5-Tetrahydrodipicolinate:NADP+ oxidoreductase | H+ + NADPH + (2S,4S)-4-Hydroxy-2,3,4,5-tetrahydrodipicolinate -> H2O + NADP + tetrahydrodipicolinate | cytosol | 1.17.1.8, 1.3.1.26 | MGYG000317366_19_28121_27342 | -

Genes: MGYG000317366_2_99022_100230, MGYG000317366_19_28121_27342